KBase model GCF_000828655.1: Glycine, serine and threonine metabolism
Organism: Pseudothermotoga caldifontis AZM44c09
18 reactions and 24 genes.
The model file names no subsystems; reactions are grouped by the subsystem or pathway that their identifiers have in BiGG, VMH, KEGG or MetaCyc, so a group may be only a fragment of its pathway.

reaction | equation | compartment | EC | gene rule | PMID
ATP:L-aspartate 4-phosphotransferase | ATP + L-Aspartate ⇌ ADP + 4-Phospho-L-aspartate | cytosol | 2.7.2.4 | TSP01S_RS07785 | -
L-Aspartate-4-semialdehyde:NADP+ oxidoreductase (phosphorylating) | NADPH + H+ + 4-Phospho-L-aspartate → NADP + Phosphate + L-Aspartate4-semialdehyde | cytosol | 1.2.1.11 | TSP01S_RS07805 | -
ATP:(R)-glycerate 3-phosphotransferase | ATP + Glycerate ⇌ ADP + H+ + 3-Phosphoglycerate | cytosol | 2.7.1.31 | TSP01S_RS08845 | -
3-Phospho-D-glycerate:NAD+ 2-oxidoreductase | NAD + 3-Phosphoglycerate ⇌ NADH + H+ + 3-Phosphonooxypyruvate | cytosol | 1.1.1.95 | TSP01S_RS02015 and TSP01S_RS05985 and TSP01S_RS09255 | -
Sarcosine:oxygen oxidoreductase (demethylating) | H2O + O2 + Sarcosine → H2O2 + Glycine + Formaldehyde | cytosol | 1.5.3.1 | TSP01S_RS05765 and TSP01S_RS08925 and TSP01S_RS00880 and TSP01S_RS08920 | -
5,10-Methylenetetrahydrofolate:glycine hydroxymethyltransferase | H2O + Glycine + 5-10-Methylenetetrahydrofolate ⇌ L-Serine + Tetrahydrofolate | cytosol | 2.1.2.1 | TSP01S_RS04970 | -
L-serine ammonia-lyase | L-Serine → NH3 + Pyruvate | cytosol | 4.2.1.13, 4.3.1.17, 4.3.1.19 | TSP01S_RS09545 and TSP01S_RS09550 | -
L-serine hydro-lyase [adding 1-C-(indol-3-yl)glycerol 3-phosphate; L-tryptophan and glyceraldehyde-3-phosphate-forming] | L-Serine + Indoleglycerol phosphate → H2O + L-Tryptophan + Glyceraldehyde3-phosphate | cytosol | 4.2.1.20 | - | -
S-aminomethyldihydrolipoylprotein:(6S)-tetrahydrofolate aminomethyltransferase (ammonia-forming) | Tetrahydrofolate + S-Aminomethyldihydrolipoylprotein → NH3 + 5-10-Methylenetetrahydrofolate + Dihydrolipolprotein | cytosol | 2.1.2.10 | TSP01S_RS09600 and TSP01S_RS09605 | -
dihydrolipoylprotein:NAD+ oxidoreductase | NAD + Dihydrolipolprotein ⇌ NADH + H+ + Lipoylprotein | cytosol | 1.8.1.4 | TSP01S_RS08930 or TSP01S_RS09600 or (TSP01S_RS09600 and TSP01S_RS09595 and TSP01S_RS09590) | -
glycine:lipoylprotein oxidoreductase (decarboxylating and acceptor-aminomethylating) | Glycine + H+ + Lipoylprotein → CO2 + S-Aminomethyldihydrolipoylprotein | cytosol | 1.4.4.2 | TSP01S_RS09590 or TSP01S_RS09595 | -
L-threonine acetaldehyde-lyase (glycine-forming) | L-Threonine ⇌ Glycine + Acetaldehyde | cytosol | 4.1.2.5 | TSP01S_RS00095 | -
Acetyl-CoA:glycine C-acetyltransferase | Acetyl-CoA + Glycine ⇌ CoA + L-2-Amino-acetoacetate | cytosol | 2.3.1.29 | TSP01S_RS09830 | -
L-Threonine:NAD+ oxidoreductase | NAD + L-Threonine ⇌ NADH + H+ + L-2-Amino-acetoacetate | cytosol | 1.1.1.103 | TSP01S_RS09835 and TSP01S_RS06910 | -
Succinyl-CoA:glycine C-succinyl-transferase(decarboxylating) | Glycine + H+ + Succinyl-CoA → CoA + CO2 + 5-Aminolevulinate | cytosol | 2.3.1.37 | - | -
L-threonine ammonia-lyase (2-oxobutanoate-forming) | L-Threonine → NH3 + 2-Oxobutyrate | cytosol | 4.3.1.19 | TSP01S_RS06615 | -
D-Glycerate:NADP+ 2-oxidoreductase | NADP + Glycerate ⇌ NADPH + H+ + Hydroxypyruvate | cytosol | 1.1.1.79, 1.1.1.81 | TSP01S_RS02035 | -
D-Glycerate:NAD+ 2-oxidoreductase | NAD + Glycerate ⇌ NADH + H+ + Hydroxypyruvate | cytosol | 1.1.1.26, 1.1.1.29, 1.1.1.81 | TSP01S_RS02035 | -